Pathway: Ubiquinone and other terpenoid-quinone biosynthesis - Cupriavidus sp. DF5525
KEGG pathway cupd00130
Organism: Cupriavidus sp. DF5525 (Prokaryotes > Bacteria > Betaproteobacteria > Cupriavidus)
Projected from a reference pathway through KEGG orthologs, so not all of it need apply to this organism.
Only part of this genome's gene assignments is listed here.
Class: Metabolism > Metabolism of cofactors and vitamins

[Reactions]
* 2-Polyprenyl-6-hydroxyphenol => 2-Polyprenyl-6-methoxyphenol. 2-Polyprenyl-6-hydroxyphenol + S-Adenosyl-L-methionine <=> 2-Polyprenyl-6-methoxyphenol + S-Adenosyl-L-homocysteine (R08769, EC 2.1.1.222). Catalysed by 2-polyprenyl-6-hydroxyphenyl methylase / 3-demethylubiquinone-9 3-methyltransferase: ubiG (ABNX08_004000).
* 3-Demethylubiquinol => Ubiquinol. S-Adenosyl-L-methionine + 3-Demethylubiquinol <=> S-Adenosyl-L-homocysteine + Ubiquinol (R12657, EC 2.1.1.64). Catalysed by 2-polyprenyl-6-hydroxyphenyl methylase / 3-demethylubiquinone-9 3-methyltransferase: ubiG.
